# Biosynthesis of amino acids - Streptomyces griseoincarnatus
KEGG pathway sgro01230
Organism: Streptomyces griseoincarnatus (Prokaryotes > Bacteria > Actinomycetota > Streptomyces)
Genes are placed on KEGG's reference pathway by orthology. The organism may not use every step.
Class: Pathway map

## Valine/isoleucine biosynthesis, pyruvate => valine / 2-oxobutanoate => isoleucine (module M00019, complete in this genome)
1. Pyruvate => (S)-2-Acetolactate. (S)-2-Acetolactate + CO2 <=> 2 Pyruvate (R00226, EC 2.2.1.6). Catalysed by acetolactate synthase I/II/III large subunit: UBV09_12090, UBV09_24040; acetolactate synthase I/III small subunit: ilvN (UBV09_24045).
2. (S)-2-Acetolactate <=> 3-Hydroxy-3-methyl-2-oxobutanoic acid (R05071, EC 1.1.1.86). Catalysed by ketol-acid reductoisomerase: ilvC (UBV09_24050).
3. 3-Hydroxy-3-methyl-2-oxobutanoic acid => (R)-2,3-Dihydroxy-3-methylbutanoate. (R)-2,3-Dihydroxy-3-methylbutanoate + NADP+ <=> 3-Hydroxy-3-methyl-2-oxobutanoic acid + NADPH + H+ (R04440, EC 1.1.1.86). Catalysed by ketol-acid reductoisomerase: ilvC.
- Alternative to steps 2-3: (S)-2-Acetolactate => (R)-2,3-Dihydroxy-3-methylbutanoate. (R)-2,3-Dihydroxy-3-methylbutanoate + NADP+ <=> (S)-2-Acetolactate + NADPH + H+ (R04439, EC 1.1.1.86). Catalysed by ketol-acid reductoisomerase: ilvC.
4. (R)-2,3-Dihydroxy-3-methylbutanoate => 3-Methyl-2-oxobutanoic acid. (R)-2,3-Dihydroxy-3-methylbutanoate <=> 3-Methyl-2-oxobutanoic acid + H2O (R04441, EC 4.2.1.9). Catalysed by dihydroxy-acid dehydratase: ilvD (UBV09_18850).
5. 3-Methyl-2-oxobutanoic acid <=> L-Valine. L-Valine + 2-Oxoglutarate <=> 3-Methyl-2-oxobutanoic acid + L-Glutamate (R01214, EC 2.6.1.42). Catalysed by branched-chain amino acid aminotransferase: UBV09_05950, UBV09_24090.
6. New starting compound: 2-Oxobutanoate => (S)-2-Aceto-2-hydroxybutanoate. Pyruvate + 2-Oxobutanoate <=> (S)-2-Aceto-2-hydroxybutanoate + CO2 (R08648, EC 2.2.1.6). Catalysed by acetolactate synthase I/II/III large subunit: UBV09_12090, UBV09_24040; acetolactate synthase I/III small subunit: ilvN.
7. (S)-2-Aceto-2-hydroxybutanoate <=> (R)-3-Hydroxy-3-methyl-2-oxopentanoate (R05069, EC 1.1.1.86). Catalysed by ketol-acid reductoisomerase: ilvC.
8. (R)-3-Hydroxy-3-methyl-2-oxopentanoate => (R)-2,3-Dihydroxy-3-methylpentanoate. (R)-2,3-Dihydroxy-3-methylpentanoate + NADP+ <=> (R)-3-Hydroxy-3-methyl-2-oxopentanoate + NADPH + H+ (R05068, EC 1.1.1.86). Catalysed by ketol-acid reductoisomerase: ilvC.
9. (R)-2,3-Dihydroxy-3-methylpentanoate => (S)-3-Methyl-2-oxopentanoic acid. (R)-2,3-Dihydroxy-3-methylpentanoate <=> (S)-3-Methyl-2-oxopentanoic acid + H2O (R05070, EC 4.2.1.9). Catalysed by dihydroxy-acid dehydratase: ilvD.
10. (S)-3-Methyl-2-oxopentanoic acid <=> L-Isoleucine. L-Isoleucine + 2-Oxoglutarate <=> (S)-3-Methyl-2-oxopentanoic acid + L-Glutamate (R02199, EC 2.6.1.42). Catalysed by branched-chain amino acid aminotransferase: UBV09_05950, UBV09_24090.

## Lysine biosynthesis, succinyl-DAP pathway, aspartate => lysine (module M00016, complete in this genome)
1. L-Aspartate => 4-Phospho-L-aspartate. ATP + L-Aspartate <=> ADP + 4-Phospho-L-aspartate (R00480, EC 2.7.2.4). Catalysed by aspartate kinase: UBV09_17985.
2. 4-Phospho-L-aspartate => L-Aspartate 4-semialdehyde. L-Aspartate 4-semialdehyde + Orthophosphate + NADP+ <=> 4-Phospho-L-aspartate + NADPH + H+ (R02291, EC 1.2.1.11). Catalysed by aspartate-semialdehyde dehydrogenase: UBV09_11510, UBV09_17990.
3. L-Aspartate 4-semialdehyde => (2S,4S)-4-Hydroxy-2,3,4,5-tetrahydrodipicolinate. L-Aspartate 4-semialdehyde + Pyruvate <=> (2S,4S)-4-Hydroxy-2,3,4,5-tetrahydrodipicolinate + H2O (R10147, EC 4.3.3.7). Catalysed by 4-hydroxy-tetrahydrodipicolinate synthase: UBV09_07750, dapA (UBV09_07840), dapA (UBV09_24945).
4. (2S,4S)-4-Hydroxy-2,3,4,5-tetrahydrodipicolinate => 2,3,4,5-Tetrahydrodipicolinate. 2,3,4,5-Tetrahydrodipicolinate + NAD+ + H2O <=> (2S,4S)-4-Hydroxy-2,3,4,5-tetrahydrodipicolinate + NADH + H+ (R04198, EC 1.17.1.8). Catalysed by 4-hydroxy-tetrahydrodipicolinate reductase: dapB (UBV09_24925). Alternatively: 2,3,4,5-Tetrahydrodipicolinate + NADP+ + H2O <=> (2S,4S)-4-Hydroxy-2,3,4,5-tetrahydrodipicolinate + NADPH + H+ (R04199, EC 1.17.1.8). Catalysed by 4-hydroxy-tetrahydrodipicolinate reductase: dapB.
5. 2,3,4,5-Tetrahydrodipicolinate => N-Succinyl-2-L-amino-6-oxoheptanedioate. Succinyl-CoA + 2,3,4,5-Tetrahydrodipicolinate + H2O <=> CoA + N-Succinyl-2-L-amino-6-oxoheptanedioate (R04365, EC 2.3.1.117). Catalysed by 2,3,4,5-tetrahydropyridine-2,6-dicarboxylate N-succinyltransferase: dapD (UBV09_07865).
6. N-Succinyl-2-L-amino-6-oxoheptanedioate => N-Succinyl-LL-2,6-diaminoheptanedioate. N-Succinyl-LL-2,6-diaminoheptanedioate + 2-Oxoglutarate <=> N-Succinyl-2-L-amino-6-oxoheptanedioate + L-Glutamate (R04475, EC 2.6.1.17). Catalysed by acetylornithine/N-succinyldiaminopimelate aminotransferase: UBV09_06145, UBV09_33070; N-succinyldiaminopimelate aminotransferase: UBV09_17800.
7. N-Succinyl-LL-2,6-diaminoheptanedioate => LL-2,6-Diaminoheptanedioate. N-Succinyl-LL-2,6-diaminoheptanedioate + H2O <=> Succinate + LL-2,6-Diaminoheptanedioate (R02734, EC 3.5.1.18). Catalysed by succinyl-diaminopimelate desuccinylase: dapE (UBV09_22200).
8. LL-2,6-Diaminoheptanedioate <=> meso-2,6-Diaminoheptanedioate (R02735, EC 5.1.1.7). Catalysed by diaminopimelate epimerase: dapF (UBV09_25180).
9. meso-2,6-Diaminoheptanedioate => L-Lysine. meso-2,6-Diaminoheptanedioate <=> L-Lysine + CO2 (R00451, EC 4.1.1.20). Catalysed by diaminopimelate decarboxylase: UBV09_00755, UBV09_13570, lysA (UBV09_23305).

## Histidine biosynthesis, PRPP => histidine (module M00026, complete in this genome)
1. 5-Phospho-alpha-D-ribose 1-diphosphate => 1-(5-Phospho-D-ribosyl)-ATP. 1-(5-Phospho-D-ribosyl)-ATP + Diphosphate <=> ATP + 5-Phospho-alpha-D-ribose 1-diphosphate (R01071, EC 2.4.2.17). Catalysed by ATP phosphoribosyltransferase: hisG (UBV09_05435).
2. 1-(5-Phospho-D-ribosyl)-ATP => Phosphoribosyl-AMP. 1-(5-Phospho-D-ribosyl)-ATP + H2O <=> Phosphoribosyl-AMP + Diphosphate (R04035, EC 3.6.1.31). Catalysed by phosphoribosyl-ATP pyrophosphohydrolase: UBV09_05440.
3. Phosphoribosyl-AMP => 5-(5-Phospho-D-ribosylaminoformimino)-1-(5-phosphoribosyl)-imidazole-4-carboxamide. Phosphoribosyl-AMP + H2O <=> 5-(5-Phospho-D-ribosylaminoformimino)-1-(5-phosphoribosyl)-imidazole-4-carboxamide (R04037, EC 3.5.4.19). Catalysed by phosphoribosyl-AMP cyclohydrolase: hisI (UBV09_08530).
4. 5-(5-Phospho-D-ribosylaminoformimino)-1-(5-phosphoribosyl)-imidazole-4-carboxamide <=> N-(5'-Phospho-D-1'-ribulosylformimino)-5-amino-1-(5''-phospho-D-ribosyl)-4-imidazolecarboxamide (R04640, EC 5.3.1.16). Catalysed by phosphoribosyl isomerase A: priA (UBV09_08555).
5. N-(5'-Phospho-D-1'-ribulosylformimino)-5-amino-1-(5''-phospho-D-ribosyl)-4-imidazolecarboxamide => D-erythro-1-(Imidazol-4-yl)glycerol 3-phosphate. N-(5'-Phospho-D-1'-ribulosylformimino)-5-amino-1-(5''-phospho-D-ribosyl)-4-imidazolecarboxamide + L-Glutamine <=> D-erythro-1-(Imidazol-4-yl)glycerol 3-phosphate + 1-(5'-Phosphoribosyl)-5-amino-4-imidazolecarboxamide + L-Glutamate (R04558, EC 4.3.2.10). Catalysed by imidazole glycerol-phosphate synthase subunit HisF: hisF (UBV09_08545); imidazole glycerol-phosphate synthase subunit HisH: hisH (UBV09_08560).
6. D-erythro-1-(Imidazol-4-yl)glycerol 3-phosphate => 3-(Imidazol-4-yl)-2-oxopropyl phosphate. D-erythro-1-(Imidazol-4-yl)glycerol 3-phosphate <=> 3-(Imidazol-4-yl)-2-oxopropyl phosphate + H2O (R03457, EC 4.2.1.19). Catalysed by imidazoleglycerol-phosphate dehydratase: hisB (UBV09_08570).
7. 3-(Imidazol-4-yl)-2-oxopropyl phosphate => L-Histidinol phosphate. L-Histidinol phosphate + 2-Oxoglutarate <=> 3-(Imidazol-4-yl)-2-oxopropyl phosphate + L-Glutamate (R03243, EC 2.6.1.9). Catalysed by histidinol-phosphate aminotransferase: cobC (UBV09_07585), UBV09_08575, hisC (UBV09_16595).
8. L-Histidinol phosphate => L-Histidinol. L-Histidinol phosphate + H2O <=> L-Histidinol + Orthophosphate (R03013, EC 3.1.3.15). Catalysed by histidinol-phosphatase: hisN (UBV09_22580).
9. L-Histidinol => L-Histidinal. L-Histidinol + NAD+ <=> L-Histidinal + NADH + H+ (R03012, EC 1.1.1.23). Catalysed by histidinol dehydrogenase: hisD (UBV09_08580).
10. L-Histidinal => L-Histidine. L-Histidinal + H2O + NAD+ <=> L-Histidine + NADH + H+ (R01163, EC 1.1.1.23). Catalysed by histidinol dehydrogenase: hisD.

## Ornithine biosynthesis, glutamate => ornithine (module M00028, complete in this genome)
1. L-Glutamate => N-Acetyl-L-glutamate. Acetyl-CoA + L-Glutamate <=> CoA + N-Acetyl-L-glutamate (R00259, EC 2.3.1.1). Catalysed by amino-acid N-acetyltransferase: UBV09_18725; glutamate N-acetyltransferase / amino-acid N-acetyltransferase: argJ (UBV09_06155), argJ (UBV09_33080); N-acetylglutamate synthase: UBV09_22175.
2. N-Acetyl-L-glutamate => N-Acetyl-L-glutamate 5-phosphate. ATP + N-Acetyl-L-glutamate <=> ADP + N-Acetyl-L-glutamate 5-phosphate (R02649, EC 2.7.2.8). Catalysed by acetylglutamate kinase: argB (UBV09_06150), argB (UBV09_33075).
3. N-Acetyl-L-glutamate 5-phosphate => N-Acetyl-L-glutamate 5-semialdehyde. N-Acetyl-L-glutamate 5-semialdehyde + Orthophosphate + NADP+ <=> N-Acetyl-L-glutamate 5-phosphate + NADPH + H+ (R03443, EC 1.2.1.38). Catalysed by N-acetyl-gamma-glutamyl-phosphate reductase: argC (UBV09_06160), argC (UBV09_33085).
4. N-Acetyl-L-glutamate 5-semialdehyde => N-Acetylornithine. N-Acetylornithine + 2-Oxoglutarate <=> N-Acetyl-L-glutamate 5-semialdehyde + L-Glutamate (R02283, EC 2.6.1.11). Catalysed by acetylornithine/N-succinyldiaminopimelate aminotransferase: UBV09_06145, UBV09_33070.
5. N-Acetylornithine => L-Ornithine. N-Acetylornithine + H2O <=> Acetate + L-Ornithine (R00669, EC 3.5.1.16). Catalysed by acetylornithine deacetylase: UBV09_19180. Alternatively: N-Acetylornithine + L-Glutamate <=> L-Ornithine + N-Acetyl-L-glutamate (R02282, EC 2.3.1.35). Catalysed by glutamate N-acetyltransferase / amino-acid N-acetyltransferase: argJ.

## Glycolysis, core module involving three-carbon compounds (module M00002, complete in this genome)
1. Glycerone phosphate <=> D-Glyceraldehyde 3-phosphate. D-Glyceraldehyde 3-phosphate <=> Glycerone phosphate (R01015, EC 5.3.1.1). Catalysed by triosephosphate isomerase (TIM): tpiA (UBV09_08035).
2. D-Glyceraldehyde 3-phosphate <=> 3-Phospho-D-glyceroyl phosphate. D-Glyceraldehyde 3-phosphate + Orthophosphate + NAD+ <=> 3-Phospho-D-glyceroyl phosphate + NADH + H+ (R01061, EC 1.2.1.12). Catalysed by glyceraldehyde 3-phosphate dehydrogenase (phosphorylating): UBV09_03405, gap (UBV09_08045), gap (UBV09_15400).
3. 3-Phospho-D-glyceroyl phosphate <=> 3-Phospho-D-glycerate. ATP + 3-Phospho-D-glycerate <=> ADP + 3-Phospho-D-glyceroyl phosphate (R01512, EC 2.7.2.3). Catalysed by phosphoglycerate kinase: UBV09_08040.
4. 3-Phospho-D-glycerate <=> 2-Phospho-D-glycerate. 2-Phospho-D-glycerate <=> 3-Phospho-D-glycerate (R01518, EC 5.4.2.11). Catalysed by 2,3-bisphosphoglycerate-dependent phosphoglycerate mutase: UBV09_15305.
5. 2-Phospho-D-glycerate <=> Phosphoenolpyruvate. 2-Phospho-D-glycerate <=> Phosphoenolpyruvate + H2O (R00658, EC 4.2.1.11). Catalysed by enolase 1/2/3: eno (UBV09_13690).
6. Phosphoenolpyruvate => Pyruvate. ATP + Pyruvate <=> ADP + Phosphoenolpyruvate (R00200, EC 2.7.1.40). Catalysed by pyruvate kinase: pyk (UBV09_08400), pyk (UBV09_23625).

## Threonine biosynthesis, aspartate => homoserine => threonine (module M00018, complete in this genome)
1. L-Aspartate => 4-Phospho-L-aspartate. Reaction R00480 (UBV09_17985), as in step 1 of module M00016.
2. 4-Phospho-L-aspartate => L-Aspartate 4-semialdehyde. Reaction R02291 (UBV09_11510, UBV09_17990), as in step 2 of module M00016.
3. L-Aspartate 4-semialdehyde => L-Homoserine. L-Homoserine + NAD+ <=> L-Aspartate 4-semialdehyde + NADH + H+ (R01773, EC 1.1.1.3). Catalysed by homoserine dehydrogenase: UBV09_23310. Alternatively: L-Homoserine + NADP+ <=> L-Aspartate 4-semialdehyde + NADPH + H+ (R01775, EC 1.1.1.3). Catalysed by homoserine dehydrogenase: UBV09_23310.
4. L-Homoserine => O-Phospho-L-homoserine. ATP + L-Homoserine <=> ADP + O-Phospho-L-homoserine (R01771, EC 2.7.1.39). Catalysed by homoserine kinase: thrB (UBV09_23320).
5. O-Phospho-L-homoserine => L-Threonine. O-Phospho-L-homoserine + H2O <=> L-Threonine + Orthophosphate (R01466, EC 4.2.3.1). Catalysed by threonine synthase: thrC (UBV09_15115), thrC (UBV09_23315).

## Pentose phosphate pathway, non-oxidative phase, fructose-6P => ribose-5P (module M00007, complete in this genome)
1. D-Fructose 6-phosphate + D-Glyceraldehyde 3-phosphate <=> D-Erythrose 4-phosphate + D-Xylulose 5-phosphate (R01067, EC 2.2.1.1). Catalysed by transketolase: tkt (UBV09_07955), UBV09_28480, UBV09_29880.
2. D-Erythrose 4-phosphate + D-Fructose 6-phosphate <=> Sedoheptulose 7-phosphate + D-Glyceraldehyde 3-phosphate. Sedoheptulose 7-phosphate + D-Glyceraldehyde 3-phosphate <=> D-Erythrose 4-phosphate + D-Fructose 6-phosphate (R08575, EC 2.2.1.2). Catalysed by transaldolase: tal (UBV09_07960).
3. Sedoheptulose 7-phosphate + D-Glyceraldehyde 3-phosphate <=> D-Ribose 5-phosphate + D-Xylulose 5-phosphate (R01641, EC 2.2.1.1). Catalysed by transketolase: tkt, UBV09_28480, UBV09_29880.
4. D-Xylulose 5-phosphate <=> D-Ribulose 5-phosphate. D-Ribulose 5-phosphate <=> D-Xylulose 5-phosphate (R01529, EC 5.1.3.1). Catalysed by ribulose-phosphate 3-epimerase: rpe (UBV09_05565).
5. D-Ribulose 5-phosphate <=> D-Ribose 5-phosphate. D-Ribose 5-phosphate <=> D-Ribulose 5-phosphate (R01056, EC 5.3.1.6). Catalysed by ribose 5-phosphate isomerase B: UBV09_04435, UBV09_11450.

## Serine biosynthesis, glycerate-3P => serine (module M00020, complete in this genome)
1. 3-Phospho-D-glycerate <=> 3-Phosphonooxypyruvate. 3-Phospho-D-glycerate + NAD+ <=> 3-Phosphonooxypyruvate + NADH + H+ (R01513, EC 1.1.1.95). Catalysed by D-3-phosphoglycerate dehydrogenase / 2-oxoglutarate reductase: serA (UBV09_24055).
2. 3-Phosphonooxypyruvate <=> O-Phospho-L-serine. O-Phospho-L-serine + 2-Oxoglutarate <=> 3-Phosphonooxypyruvate + L-Glutamate (R04173, EC 2.6.1.52). Catalysed by phosphoserine aminotransferase: serC (UBV09_14780).
3. O-Phospho-L-serine => L-Serine. O-Phospho-L-serine + H2O <=> L-Serine + Orthophosphate (R00582, EC 3.1.3.3). Catalysed by phosphoserine phosphatase: serB (UBV09_07300).

## Citrate cycle, first carbon oxidation, oxaloacetate => 2-oxoglutarate (module M00010, complete in this genome)
1. Oxaloacetate + Acetyl-CoA => Citrate. Citrate + CoA <=> Acetyl-CoA + H2O + Oxaloacetate (R00351, EC 2.3.3.1). Catalysed by citrate synthase: UBV09_11905, UBV09_14655.
2. Citrate => Isocitrate. Citrate <=> cis-Aconitate + H2O (R01325, EC 4.2.1.3). Catalysed by aconitate hydratase A / 2-methylisocitrate dehydratase: acnA (UBV09_26450). Then: Isocitrate <=> cis-Aconitate + H2O (R01900, EC 4.2.1.3). Catalysed by aconitate hydratase A / 2-methylisocitrate dehydratase: acnA. Alternatively: Citrate <=> Isocitrate (R01324, EC 4.2.1.3). Catalysed by aconitate hydratase A / 2-methylisocitrate dehydratase: acnA.
3. Isocitrate => 2-Oxoglutarate. Isocitrate + NADP+ <=> Oxalosuccinate + NADPH + H+ (R01899, EC 1.1.1.42). Catalysed by isocitrate dehydrogenase: UBV09_30110. Then: Oxalosuccinate <=> 2-Oxoglutarate + CO2 (R00268, EC 1.1.1.42). Catalysed by isocitrate dehydrogenase: UBV09_30110. Alternatively: Isocitrate + NADP+ <=> 2-Oxoglutarate + CO2 + NADPH + H+ (R00267, EC 1.1.1.42). Catalysed by isocitrate dehydrogenase: UBV09_30110.

## Proline biosynthesis, glutamate => proline (module M00015, complete in this genome)
1. L-Glutamate => L-Glutamyl 5-phosphate. ATP + L-Glutamate <=> ADP + L-Glutamyl 5-phosphate (R00239, EC 2.7.2.11). Catalysed by glutamate 5-kinase: proB (UBV09_11225).
2. L-Glutamyl 5-phosphate => L-Glutamate 5-semialdehyde. L-Glutamate 5-semialdehyde + Orthophosphate + NADP+ <=> L-Glutamyl 5-phosphate + NADPH + H+ (R03313, EC 1.2.1.41). Catalysed by glutamate-5-semialdehyde dehydrogenase: UBV09_11215.
3. L-Glutamate 5-semialdehyde => (S)-1-Pyrroline-5-carboxylate. L-Glutamate 5-semialdehyde <=> (S)-1-Pyrroline-5-carboxylate + H2O (R03314). Non-enzymatic.
4. (S)-1-Pyrroline-5-carboxylate => L-Proline. L-Proline + NADP+ <=> (S)-1-Pyrroline-5-carboxylate + NADPH + H+ (R01251, EC 1.5.1.2). Catalysed by pyrroline-5-carboxylate reductase: proC (UBV09_18885).

## Arginine biosynthesis, ornithine => arginine (module M00844, complete in this genome)
1. Carbamoyl phosphate + L-Ornithine => L-Citrulline. Carbamoyl phosphate + L-Ornithine <=> Orthophosphate + L-Citrulline (R01398, EC 2.1.3.3). Catalysed by ornithine carbamoyltransferase: argF (UBV09_26165).
2. L-Citrulline + L-Aspartate => N-(L-Arginino)succinate. ATP + L-Citrulline + L-Aspartate <=> AMP + Diphosphate + N-(L-Arginino)succinate (R01954, EC 6.3.4.5). Catalysed by argininosuccinate synthase: UBV09_06105.
3. N-(L-Arginino)succinate => L-Arginine + Fumarate. N-(L-Arginino)succinate <=> Fumarate + L-Arginine (R01086, EC 4.3.2.1). Catalysed by argininosuccinate lyase: argH (UBV09_06100).

## Cysteine biosynthesis, homocysteine + serine => cysteine (module M00338, complete in this genome)
1. L-Serine + L-Homocysteine => L-Cystathionine. L-Serine + L-Homocysteine <=> L-Cystathionine + H2O (R01290, EC 4.2.1.22). Catalysed by cystathionine beta-synthase: UBV09_13595.
2. L-Cystathionine => L-Cysteine. L-Cystathionine + H2O <=> L-Cysteine + Ammonia + 2-Oxobutanoate (R01001, EC 4.4.1.1). Catalysed by cystathionine gamma-lyase: UBV09_16675.

## Methionine biosynthesis, aspartate => homoserine => methionine (module M00017, partly present)
1. L-Aspartate => 4-Phospho-L-aspartate. Reaction R00480 (UBV09_17985), as in step 1 of module M00016.
2. 4-Phospho-L-aspartate => L-Aspartate 4-semialdehyde. Reaction R02291 (UBV09_11510, UBV09_17990), as in step 2 of module M00016.
3. L-Aspartate 4-semialdehyde => L-Homoserine. Reaction R01773 (UBV09_23310), as in step 3 of module M00018. Alternatively: Reaction R01775 (UBV09_23310), as in step 3 of module M00018.
4. L-Homoserine => O-Succinyl-L-homoserine. Reaction R01777. No gene is listed for this step.
5. O-Succinyl-L-homoserine => L-Cystathionine. O-Succinyl-L-homoserine + L-Cysteine <=> L-Cystathionine + Succinate (R03260, EC 2.5.1.48). Catalysed by cystathionine gamma-synthase: UBV09_21405.
6. From the product of step 3: L-Homoserine => O-Phospho-L-homoserine. Reaction R01771 (thrB), as in step 4 of module M00018.
7. O-Phospho-L-homoserine => L-Cystathionine. Reaction R13363. No gene is listed for this step.
8. L-Cystathionine => L-Homocysteine. L-Cystathionine + H2O <=> L-Homocysteine + Ammonia + Pyruvate (R01286, EC 4.4.1.13). Catalysed by cysteine-S-conjugate beta-lyase: UBV09_31530.
9. L-Homocysteine => L-Methionine. 5-Methyltetrahydrofolate + L-Homocysteine <=> Tetrahydrofolate + L-Methionine (R00946, EC 2.1.1.13). Catalysed by 5-methyltetrahydrofolate--homocysteine methyltransferase: metH (UBV09_06540), metH (UBV09_33245).

## Shikimate pathway, phosphoenolpyruvate + erythrose-4P => chorismate (module M00022, partly present)
1. Phosphoenolpyruvate + D-Erythrose 4-phosphate => 2-Dehydro-3-deoxy-D-arabino-heptonate 7-phosphate. Phosphoenolpyruvate + D-Erythrose 4-phosphate + H2O <=> 2-Dehydro-3-deoxy-D-arabino-heptonate 7-phosphate + Orthophosphate (R01826, EC 2.5.1.54). Catalysed by 3-deoxy-7-phosphoheptulonate synthase: UBV09_08905.
2. 2-Dehydro-3-deoxy-D-arabino-heptonate 7-phosphate => 3-Dehydroquinate. 2-Dehydro-3-deoxy-D-arabino-heptonate 7-phosphate <=> 3-Dehydroquinate + Orthophosphate (R03083, EC 4.2.3.4). Catalysed by 3-dehydroquinate synthase: aroB (UBV09_05680).
3. 3-Dehydroquinate => 3-Dehydroshikimate. 3-Dehydroquinate <=> 3-Dehydroshikimate + H2O (R03084, EC 4.2.1.10). Catalysed by 3-dehydroquinate dehydratase II: aroQ (UBV09_08115).
4. 3-Dehydroshikimate => Shikimate. Reaction R02413. No gene is listed for this step.
5. Shikimate => Shikimate 3-phosphate. ATP + Shikimate <=> ADP + Shikimate 3-phosphate (R02412, EC 2.7.1.71). Catalysed by shikimate kinase: UBV09_05685.
6. Shikimate 3-phosphate => 5-O-(1-Carboxyvinyl)-3-phosphoshikimate. Phosphoenolpyruvate + Shikimate 3-phosphate <=> Orthophosphate + 5-O-(1-Carboxyvinyl)-3-phosphoshikimate (R03460, EC 2.5.1.19). Catalysed by 3-phosphoshikimate 1-carboxyvinyltransferase: aroA (UBV09_22600).
7. 5-O-(1-Carboxyvinyl)-3-phosphoshikimate => Chorismate. 5-O-(1-Carboxyvinyl)-3-phosphoshikimate <=> Chorismate + Orthophosphate (R01714, EC 4.2.3.5). Catalysed by chorismate synthase: aroC (UBV09_05690).

## Tryptophan biosynthesis, chorismate => tryptophan (module M00023, partly present)
1. Chorismate => Anthranilate. Chorismate + Ammonia <=> Anthranilate + Pyruvate + H2O (R00985, EC 4.1.3.27). Catalysed by anthranilate synthase component I: UBV09_08525. Alternatively: Chorismate + L-Glutamine <=> Anthranilate + Pyruvate + L-Glutamate (R00986, EC 4.1.3.27). Catalysed by anthranilate synthase component I: UBV09_08525.
2. Anthranilate => N-(5-Phospho-D-ribosyl)anthranilate. N-(5-Phospho-D-ribosyl)anthranilate + Diphosphate <=> Anthranilate + 5-Phospho-alpha-D-ribose 1-diphosphate (R01073, EC 2.4.2.18). Catalysed by anthranilate phosphoribosyltransferase: trpD (UBV09_09035).
3. N-(5-Phospho-D-ribosyl)anthranilate <=> 1-(2-Carboxyphenylamino)-1-deoxy-D-ribulose 5-phosphate (R03509, EC 5.3.1.24). Catalysed by phosphoribosyl isomerase A: priA.
4. 1-(2-Carboxyphenylamino)-1-deoxy-D-ribulose 5-phosphate => Indoleglycerol phosphate. 1-(2-Carboxyphenylamino)-1-deoxy-D-ribulose 5-phosphate <=> Indoleglycerol phosphate + CO2 + H2O (R03508, EC 4.1.1.48). Catalysed by indole-3-glycerol phosphate synthase: trpC (UBV09_08505).
5. Indoleglycerol phosphate => L-Tryptophan. L-Serine + Indoleglycerol phosphate <=> L-Tryptophan + D-Glyceraldehyde 3-phosphate + H2O (R02722, EC 4.2.1.20). Catalysed by tryptophan synthase alpha chain: trpA (UBV09_08495); tryptophan synthase beta chain: trpB (UBV09_08500).

## Phenylalanine biosynthesis, chorismate => phenylpyruvate => phenylalanine (module M00024, partly present)
1. Chorismate <=> Prephenate (R01715, EC 5.4.99.5). Catalysed by chorismate mutase: UBV09_08420; chorismate mutase: UBV09_20640; chorismate mutase: aroH (UBV09_07050).
2. Prephenate => Phenylpyruvate. Prephenate <=> Phenylpyruvate + H2O + CO2 (R01373, EC 4.2.1.51). Catalysed by prephenate dehydratase: pheA (UBV09_16510).
3. Phenylpyruvate => L-Phenylalanine. L-Phenylalanine + 2-Oxoglutarate <=> Phenylpyruvate + L-Glutamate (R00694, EC 2.6.1.1, 2.6.1.9). Catalysed by aspartate aminotransferase: UBV09_09740, UBV09_19960; histidinol-phosphate aminotransferase: cobC, UBV09_08575, hisC.

## Tyrosine biosynthesis, chorismate => HPP => tyrosine (module M00025, partly present)
1. Chorismate => Prephenate. Reaction R01715 (UBV09_08420, UBV09_20640, aroH), as in step 1 of module M00024.
2. Prephenate => 3-(4-Hydroxyphenyl)pyruvate. Prephenate + NAD+ <=> 3-(4-Hydroxyphenyl)pyruvate + CO2 + NADH + H+ (R01728, EC 1.3.1.12). Catalysed by prephenate dehydrogenase: UBV09_07045.
3. 3-(4-Hydroxyphenyl)pyruvate => L-Tyrosine. L-Tyrosine + 2-Oxoglutarate <=> 3-(4-Hydroxyphenyl)pyruvate + L-Glutamate (R00734, EC 2.6.1.1, 2.6.1.9). Catalysed by aspartate aminotransferase: UBV09_09740, UBV09_19960; histidinol-phosphate aminotransferase: cobC, UBV09_08575, hisC.

## Lysine biosynthesis, mediated by LysW, 2-aminoadipate => lysine (module M00031, partly present)
1. L-2-Aminoadipate => LysW-gamma-L-alpha-aminoadipate. L-2-Aminoadipate + alpha-Aminoadipate carrier protein LysW + ATP <=> LysW-gamma-L-alpha-aminoadipate + ADP + Orthophosphate (R09775, EC 6.3.2.43). Catalysed by [lysine-biosynthesis-protein LysW]---L-2-aminoadipate ligase: UBV09_09710.
2. LysW-gamma-L-alpha-aminoadipate => LysW-gamma-L-alpha-aminoadipyl 6-phosphate. LysW-gamma-L-alpha-aminoadipate + ATP <=> LysW-gamma-L-alpha-aminoadipyl 6-phosphate + ADP (R09776, EC 2.7.2.17). Catalysed by [amino group carrier protein]-L-2-aminoadipate/L-glutamate 6-kinase: UBV09_09720.
3. LysW-gamma-L-alpha-aminoadipyl 6-phosphate => LysW-gamma-L-alpha-aminoadipate 6-semialdehyde. LysW-gamma-L-alpha-aminoadipyl 6-phosphate + NADPH + H+ <=> LysW-gamma-L-alpha-aminoadipate 6-semialdehyde + NADP+ + Orthophosphate (R09777, EC 1.2.1.103). Catalysed by [amino group carrier protein]-6-phospho-L-2-aminoadipate/5-phospho-L-glutamate reductase: argC (UBV09_09715).
4. LysW-gamma-L-alpha-aminoadipate 6-semialdehyde => LysW-gamma-L-lysine. Reaction R09778. No gene is listed for this step.
5. LysW-gamma-L-lysine => L-Lysine. Reaction R09779. No gene is listed for this step.

## Isoleucine biosynthesis, pyruvate => 2-oxobutanoate (module M00535, partly present)
1. Pyruvate => (R)-2-Methylmalate. Reaction R07399. No gene is listed for this step.
2. (R)-2-Methylmalate => 2-Methylmaleate. (R)-2-Methylmalate <=> 2-Methylmaleate + H2O (R03896, EC 4.2.1.35). Catalysed by 3-isopropylmalate/(R)-2-methylmalate dehydratase large subunit: leuC (UBV09_24265); 3-isopropylmalate/(R)-2-methylmalate dehydratase small subunit: leuD (UBV09_24270).
3. 2-Methylmaleate => D-erythro-3-Methylmalate. 2-Methylmaleate + H2O <=> D-erythro-3-Methylmalate (R03898, EC 4.2.1.35). Catalysed by 3-isopropylmalate/(R)-2-methylmalate dehydratase large subunit: leuC; 3-isopropylmalate/(R)-2-methylmalate dehydratase small subunit: leuD.
4. D-erythro-3-Methylmalate => 2-Oxobutanoate. 2-Oxobutanoate + CO2 + NADH + H+ <=> D-erythro-3-Methylmalate + NAD+ (R00994, EC 1.1.1.85). Catalysed by 3-isopropylmalate dehydrogenase: UBV09_24085.

## Formaldehyde assimilation, ribulose monophosphate pathway (module M00345, partly present)
1. D-Ribulose 5-phosphate + Formaldehyde <=> D-arabino-Hex-3-ulose 6-phosphate. Reaction R05338. No gene is listed for this step.
2. D-arabino-Hex-3-ulose 6-phosphate <=> D-Fructose 6-phosphate. Reaction R05339. No gene is listed for this step.
3. D-Fructose 6-phosphate <=> D-Fructose 1,6-bisphosphate. ATP + D-Fructose 6-phosphate <=> ADP + D-Fructose 1,6-bisphosphate (R00756, EC 2.7.1.11). Catalysed by ATP-dependent phosphofructokinase / diphosphate-dependent phosphofructokinase: UBV09_04375, UBV09_08920, UBV09_23640.
4. D-Fructose 1,6-bisphosphate <=> D-Glyceraldehyde 3-phosphate. D-Fructose 1,6-bisphosphate <=> Glycerone phosphate + D-Glyceraldehyde 3-phosphate (R01068, EC 4.1.2.13). Catalysed by fructose-bisphosphate aldolase, class II: fbaA (UBV09_17830), UBV09_32680.

## Further reactions
- N-Acetyl-L-citrulline => L-Citrulline. N-Acetyl-L-citrulline + H2O <=> Acetate + L-Citrulline (R09107, EC 3.5.1.16). Catalysed by acetylornithine deacetylase: UBV09_19180.
- L-Threonine => 2-Oxobutanoate. L-Threonine <=> 2-Oxobutanoate + Ammonia (R00996, EC 4.3.1.19). Catalysed by threonine dehydratase: UBV09_00140, UBV09_02965, ilvA (UBV09_21425).
- L-Methionine => S-Adenosyl-L-methionine. Orthophosphate + Diphosphate + S-Adenosyl-L-methionine <=> ATP + L-Methionine + H2O (R00177, EC 2.5.1.6). Catalysed by S-adenosylmethionine synthetase: metK (UBV09_05590), metK (UBV09_33235).
- LysW-L-glutamate => LysW-L-glutamyl 5-phosphate. LysW-L-glutamate + ATP <=> LysW-L-glutamyl 5-phosphate + ADP (R10930, EC 2.7.2.19). Catalysed by [amino group carrier protein]-L-2-aminoadipate/L-glutamate 6-kinase: UBV09_09720.
- LysW-L-glutamyl 5-phosphate => LysW-L-glutamate 5-semialdehyde. LysW-L-glutamyl 5-phosphate + NADPH + H+ <=> LysW-L-glutamate 5-semialdehyde + NADP+ + Orthophosphate (R10931, EC 1.2.1.106). Catalysed by [amino group carrier protein]-6-phospho-L-2-aminoadipate/5-phospho-L-glutamate reductase: argC.
- L-Arogenate => L-Phenylalanine. L-Arogenate <=> L-Phenylalanine + H2O + CO2 (R00691, EC 4.2.1.51). Catalysed by prephenate dehydratase: pheA.
- O-Acetyl-L-serine + Hydrogen sulfide => L-Cysteine. O-Acetyl-L-serine + Hydrogen sulfide <=> L-Cysteine + Acetate (R00897, EC 2.5.1.47). Catalysed by cysteine synthase: UBV09_03695.
- D-Ribose 5-phosphate => 5-Phospho-alpha-D-ribose 1-diphosphate. ATP + D-Ribose 5-phosphate <=> AMP + 5-Phospho-alpha-D-ribose 1-diphosphate (R01049, EC 2.7.6.1). Catalysed by ribose-phosphate pyrophosphokinase: UBV09_13825.
- L-Aspartate 4-semialdehyde => L-2,4-Diaminobutanoate. L-Glutamate + L-Aspartate 4-semialdehyde <=> 2-Oxoglutarate + L-2,4-Diaminobutanoate (R06977, EC 2.6.1.76). Catalysed by diaminobutyrate-2-oxoglutarate transaminase: ectB (UBV09_00050), ectB (UBV09_07630), ectB (UBV09_32925).
- Pyruvate => Oxaloacetate. ATP + Pyruvate + HCO3- <=> ADP + Orthophosphate + Oxaloacetate (R00344, EC 6.4.1.1). Catalysed by pyruvate carboxylase: UBV09_01955.
- 3-Methyl-2-oxobutanoic acid => alpha-Isopropylmalate. alpha-Isopropylmalate + CoA <=> Acetyl-CoA + 3-Methyl-2-oxobutanoic acid + H2O (R01213, EC 2.3.3.13). Catalysed by 2-isopropylmalate synthase: leuA (UBV09_10830), cimA (UBV09_24120).
- alpha-Isopropylmalate => (2R,3S)-3-Isopropylmalate. (2R,3S)-3-Isopropylmalate <=> alpha-Isopropylmalate (R10170, EC 4.2.1.33). Catalysed by 3-isopropylmalate/(R)-2-methylmalate dehydratase large subunit: leuC; 3-isopropylmalate/(R)-2-methylmalate dehydratase small subunit: leuD.
- (2R,3S)-3-Isopropylmalate => 4-Methyl-2-oxopentanoate. (2R,3S)-3-Isopropylmalate + NAD+ <=> 4-Methyl-2-oxopentanoate + CO2 + NADH + H+ (R10052, EC 1.1.1.85). Catalysed by 3-isopropylmalate dehydrogenase: UBV09_24085.
- L-Aspartate <=> Oxaloacetate. L-Aspartate + 2-Oxoglutarate <=> Oxaloacetate + L-Glutamate (R00355, EC 2.6.1.1). Catalysed by aspartate aminotransferase: UBV09_09740, UBV09_19960.
- L-Aspartate => L-Asparagine. ATP + L-Aspartate + L-Glutamine + H2O <=> AMP + Diphosphate + L-Asparagine + L-Glutamate (R00578, EC 6.3.5.4). Catalysed by asparagine synthase (glutamine-hydrolysing): UBV09_18450, asnB (UBV09_26060), UBV09_31955.
- L-Glutamate => L-Glutamine. ATP + L-Glutamate + Ammonia <=> ADP + Orthophosphate + L-Glutamine (R00253, EC 6.3.1.2). Catalysed by glutamine synthetase: UBV09_06320, glnA (UBV09_09285), glnII (UBV09_09315), glnA (UBV09_09430).
- L-Glutamine => L-Glutamate. 2 L-Glutamate + NADP+ <=> L-Glutamine + 2-Oxoglutarate + NADPH + H+ (R00114, EC 1.4.1.13). Catalysed by glutamate synthase (NADPH) large chain: gltB (UBV09_08445); glutamate synthase (NADPH) small chain: UBV09_08195, UBV09_08440.
- L-Threonine <=> Glycine. L-Threonine <=> Glycine + Acetaldehyde (R00751, EC 4.1.2.48). Catalysed by threonine aldolase: UBV09_03950.
- Glycine <=> L-Serine. 5,10-Methylenetetrahydrofolate + Glycine + H2O <=> Tetrahydrofolate + L-Serine (R00945, EC 2.1.2.1). Catalysed by glycine hydroxymethyltransferase: UBV09_20880, glyA (UBV09_23360), glyA (UBV09_23830).
- L-Serine => Pyruvate. L-Serine <=> Pyruvate + Ammonia (R00220, EC 4.3.1.17, 4.3.1.19). Catalysed by L-serine dehydratase: UBV09_23825; threonine dehydratase: UBV09_00140, UBV09_02965, ilvA.
- 2-Oxoglutarate <=> L-Glutamate. L-Alanine + 2-Oxoglutarate <=> Pyruvate + L-Glutamate (R00258, EC 2.6.1.2). Catalysed by alanine-synthesizing transaminase: UBV09_21565, UBV09_27575.
- (S)-1-Pyrroline-5-carboxylate => L-Proline. L-Proline + NAD+ <=> (S)-1-Pyrroline-5-carboxylate + NADH + H+ (R01248, EC 1.5.1.2). Catalysed by pyrroline-5-carboxylate reductase: proC.
- O-Phospho-L-serine => L-Cysteine. O-Phospho-L-serine + Hydrogen sulfide <=> L-Cysteine + Orthophosphate (R07274, EC 2.5.1.47). Catalysed by cysteine synthase: UBV09_03695.
- L-Histidinol => L-Histidine. L-Histidinol + 2 NAD+ + H2O <=> L-Histidine + 2 NADH + 2 H+ (R01158, EC 1.1.1.23). Catalysed by histidinol dehydrogenase: hisD.
- L-Leucine <=> 4-Methyl-2-oxopentanoate. L-Leucine + 2-Oxoglutarate <=> 4-Methyl-2-oxopentanoate + L-Glutamate (R01090, EC 2.6.1.42). Catalysed by branched-chain amino acid aminotransferase: UBV09_05950, UBV09_24090.

## Modules complete in this genome
- Valine/isoleucine biosynthesis, pyruvate => valine / 2-oxobutanoate => isoleucine (M00019)
- Serine biosynthesis, glycerate-3P => serine (M00020)
- Histidine biosynthesis, PRPP => histidine (M00026)
- Ornithine biosynthesis, glutamate => ornithine (M00028)
- Ectoine biosynthesis, aspartate => ectoine (M00033)
- Cysteine biosynthesis, homocysteine + serine => cysteine (M00338)
- Citrate cycle, first carbon oxidation, oxaloacetate => 2-oxoglutarate (M00010)
- Glycolysis, core module involving three-carbon compounds (M00002)
- PRPP biosynthesis, ribose-5P => PRPP (M00005)
- Pentose phosphate pathway, non-oxidative phase, fructose-6P => ribose-5P (M00007)
- Proline biosynthesis, glutamate => proline (M00015)
- Lysine biosynthesis, succinyl-DAP pathway, aspartate => lysine (M00016)
- Threonine biosynthesis, aspartate => homoserine => threonine (M00018)
- Isoleucine biosynthesis, threonine => 2-oxobutanoate => isoleucine (M00570)
- Leucine biosynthesis, 2-oxoisovalerate => 2-oxoisocaproate (M00432)
- Arginine biosynthesis, ornithine => arginine (M00844)
